One subsystem of Thermotoga_maritima_MSB8_GCF_000008545.1 (wupeng1998/PEAR), a genome-scale metabolic model of Thermotoga maritima MSB8: 31 reactions and 8 genes.
The model file names no subsystems; reactions are grouped by the subsystem or pathway that their identifiers have in BiGG, VMH, KEGG or MetaCyc, so a group may be only a fragment of its pathway.

1. Arabinose modified core oligosaccharide lipid A transport via ABC system (periplasm to extracellular), EC 7.5.2.5
   4-Amino-4-deoxy-L-arabinose modified core oligosaccharide lipid A [periplasm] + ATP [cytosol] + H2O [cytosol] -> 4-Amino-4-deoxy-L-arabinose modified core oligosaccharide lipid A [extracellular space] + ADP [cytosol] + H+ [cytosol] + Phosphate [cytosol]
   Genes: WP_004080452.1

2. Core oligosaccharide lipid A diphosphate transport via ABC system (periplasm to extracellular), EC 7.5.2.5
   ATP [cytosol] + Core oligosaccharide lipid A diphosphate [periplasm] + H2O [cytosol] -> ADP [cytosol] + Core oligosaccharide lipid A diphosphate [extracellular space] + H+ [cytosol] + Phosphate [cytosol]
   Genes: WP_004080452.1

3. Core oligosaccharide lipid A transport via ABC system (periplasm), EC 7.5.2.6
   ATP [cytosol] + Core oligosaccharide lipid A [cytosol] + H2O [cytosol] -> ADP [cytosol] + Core oligosaccharide lipid A [periplasm] + H+ [cytosol] + Phosphate [cytosol]
   Genes: WP_010865314.1

4. Core oligosaccharide lipid A transport via ABC system (periplasm to extracellular), EC 7.5.2.5
   ATP [cytosol] + Core oligosaccharide lipid A [periplasm] + H2O [cytosol] -> ADP [cytosol] + Core oligosaccharide lipid A [extracellular space] + H+ [cytosol] + Phosphate [cytosol]
   Genes: WP_004080452.1

5. Lipid (cold) A transport via ABC system (periplasm), EC 7.5.2.6
   ATP [cytosol] + H2O [cytosol] + Cold adapted KDO(2)-lipid (A) [cytosol] -> ADP [cytosol] + H+ [cytosol] + Cold adapted KDO(2)-lipid (A) [periplasm] + Phosphate [cytosol]
   Genes: WP_010865314.1

6. Cold lipid A transport via ABC system (periplasm to extracellular), EC 7.5.2.5
   ATP [cytosol] + H2O [cytosol] + Cold adapted KDO(2)-lipid (A) [periplasm] -> ADP [cytosol] + H+ [cytosol] + Cold adapted KDO(2)-lipid (A) [extracellular space] + Phosphate [cytosol]
   Genes: WP_004080452.1

7. Lipid A transport via ABC system (periplasm), EC 7.5.2.6
   ATP [cytosol] + H2O [cytosol] + KDO(2)-lipid (A) [cytosol] -> ADP [cytosol] + H+ [cytosol] + KDO(2)-lipid (A) [periplasm] + Phosphate [cytosol]
   Genes: WP_010865314.1

8. Lipid A transport via ABC system (periplasm to extracellular), EC 7.5.2.5
   ATP [cytosol] + H2O [cytosol] + KDO(2)-lipid (A) [periplasm] -> ADP [cytosol] + H+ [cytosol] + KDO(2)-lipid (A) [extracellular space] + Phosphate [cytosol]
   Genes: WP_004080452.1

9. O16 antigen (x4) core oligosaccharide lipid A transport via ABC system (periplasm to extracellular), EC 7.5.2.5
   ATP [cytosol] + H2O [cytosol] + (O16 antigen)x4 core oligosaccharide lipid A [periplasm] -> ADP [cytosol] + H+ [cytosol] + (O16 antigen)x4 core oligosaccharide lipid A [extracellular space] + Phosphate [cytosol]
   Genes: WP_004080452.1

10. UDP-N-acetylglucosamine acyltransferase, EC 2.3.1.129
   (R)-3-Hydroxytetradecanoyl-[acyl-carrier protein] + UDP-N-acetyl-D-glucosamine <-> Acyl carrier protein + UDP-3-O-(3-hydroxytetradecanoyl)-N-acetylglucosamine  (cytosol)
   Genes: WP_004081111.1

11. UDP-3-O-acetylglucosamine deacetylase, EC 3.5.1.108
   H2O + UDP-3-O-(3-hydroxytetradecanoyl)-N-acetylglucosamine -> Acetate + UDP-3-O-(3-hydroxytetradecanoyl)-D-glucosamine  (cytosol)
   Genes: Unknow

12. UDP-3-O-(3-hydroxymyristoyl)glucosamine acyltransferase, EC 2.3.1.191
   (R)-3-Hydroxytetradecanoyl-[acyl-carrier protein] + UDP-3-O-(3-hydroxytetradecanoyl)-D-glucosamine -> Acyl carrier protein + H+ + UDP-2,3-bis(3-hydroxytetradecanoyl)glucosamine  (cytosol)
   Genes: Unknow

13. Lipid A disaccaride synthase, EC 2.4.1.182
   2,3-Bis(3-hydroxytetradecanoyl)-beta-D-glucosaminyl 1-phosphate + UDP-2,3-bis(3-hydroxytetradecanoyl)glucosamine -> H+ + Lipid A Disaccharide + UDP  (cytosol)
   Genes: Unknow

14. Tetraacyldisaccharide 4'kinase, EC 2.7.1.130
   ATP + Lipid A Disaccharide -> ADP + H+ + 2,3,2'3'-Tetrakis(beta-hydroxymyristoyl)-D-glucosaminyl-1,6-beta-D-glucosamine 1,4'-bisphosphate  (cytosol)
   Genes: Unknow

15. Enterobacterial common antigen (x4) core oligosaccharide lipid A transport via ABC system (periplasm to extracellular), EC 7.5.2.5
   ATP [cytosol] + (enterobacterial common antigen)x4 core oligosaccharide lipid A [periplasm] + H2O [cytosol] -> ADP [cytosol] + (enterobacterial common antigen)x4 core oligosaccharide lipid A [extracellular space] + H+ [cytosol] + Phosphate [cytosol]
   Genes: WP_004080452.1

16. Phosphoethanolamine lipid A transport via ABC system (periplasm to extracellular), EC 7.5.2.5
   ATP [cytosol] + Phosphoethanolamine KDO(2)-lipid (A) [periplasm] + H2O [cytosol] -> ADP [cytosol] + Phosphoethanolamine KDO(2)-lipid (A) [extracellular space] + H+ [cytosol] + Phosphate [cytosol]
   Genes: WP_004080452.1

17. KDO(2)-lipid IV A transport via ABC system (periplasm to extracellular), EC 7.5.2.5
   ATP [cytosol] + H2O [cytosol] + KDO(2)-lipid IV(A) [periplasm] -> ADP [cytosol] + H+ [cytosol] + KDO(2)-lipid IV(A) [extracellular space] + Phosphate [cytosol]
   Genes: WP_004080452.1

18. Glucosyltransferase (LPS core synthesis) (glucosyl-(1->4Hep1)-heptosyl-(1->3)-heptosyl-(1->5)-kdo2-lipidA)
   Heptosyl-heptosyl-kdo2-lipidA + UDPglucose -> Glucosyl-heptosyl-heptosyl-kdo2-lipidA + H+ + UDP  (cytosol)
   Genes: WP_004080948.1

19. Glucosyltransferase (LPS core synthesis) (glucosediamine) (glucosyl-(1->4Hep1)-heptosyl-(1->3)-heptosyl-(1->5)-kdo2-lipidA)
   Heptosyl-heptosyl-kdo2-lipidA (glucosediaminyl) + UDPglucose -> Glucosyl-heptosyl-heptosyl-kdo2-lipidA (glucosediamine) + H+ + UDP  (cytosol)
   Genes: WP_004080948.1

20. G. metallireducens core lipid A transport via ABC system (periplasm to extracellular)
   ATP [cytosol] + 4-Amino-4-deoxy-L-arabinose modified core oligosaccharide lipid A (G. metallireducens, variant 1) [periplasm] + H2O [cytosol] -> ADP [cytosol] + 4-Amino-4-deoxy-L-arabinose modified core oligosaccharide lipid A (G. metallireducens, variant 1) [extracellular space] + H+ [cytosol] + Phosphate [cytosol]
   Genes: WP_004080452.1

21. G. metallireducens core lipid A transport via ABC system (periplasm to extracellular)
   ATP [cytosol] + 4-Amino-4-deoxy-L-arabinose modified core oligosaccharide lipid A (G. metallireducens, variant 2) [periplasm] + H2O [cytosol] -> ADP [cytosol] + 4-Amino-4-deoxy-L-arabinose modified core oligosaccharide lipid A (G. metallireducens, variant 2) [extracellular space] + H+ [cytosol] + Phosphate [cytosol]
   Genes: WP_004080452.1

22. UDP-2-acetamido-2-deoxy-alpha-D-ribo-hexopyranos-3-ulose 3-aminotransferase
   L-Glutamate + UDP-2-acetamido-2-deoxy-alpha-D-ribo-hexopyranos-3-ulose <-> 2-Oxoglutarate + UDP-2-N-acetylglucose-2,3-diamine  (cytosol)
   Genes: WP_004081105.1

23. Phosphoethanolamine lipid IVa transport via vector periplasm to extracellular
   Periplasmic lipid A binding protein + 1' Phosphoethanolamin lipidIVa -> 1' Phosphoethanolamin lipidIVa  (periplasm)
   Genes: WP_004080452.1

24. Glucosyltransferase II (LPS O16 antigen biosynthesis)
   Galactofuranosyl-glucosyl-O-acetyl-rhamanosyl-N-acetylglucosamyl-undecaprenyl diphosphate + UDPglucose -> H+ + O16 antigen undecaprenyl diphosphate + UDP  (cytosol)
   Genes: none (spontaneous)

25. 3-deoxy -D-manno-octulosonic -acid 8-phosphate synthase, EC 2.5.1.55
   1198 D-Arabinose 5-phosphate + 1198 H2O + 1198 Phosphoenolpyruvate -> 1198 3-Deoxy-D-manno-octulosonate 8-phosphate + 1198 Phosphate  (cytosol)
   Genes: WP_004083125.1

26. 3-deoxy-manno-octulosonate-8-phosphatase, EC 3.1.3.45
   H2O + 3-Deoxy-D-manno-octulosonate 8-phosphate -> 3-Deoxy-D-manno-2-octulosonate + Phosphate  (cytosol)
   Genes: Unknow

27. Sedoheptulose 7-phosphate isomerase, EC 5.3.1.28
   Sedoheptulose 7-phosphate -> D-Glycero-D-manno-heptose 7-phosphate  (cytosol)
   Genes: Unknow

28. D-glycero-D-manno-heptose 7-phosphate kinase, EC 2.7.1.167, 2.7.7.70
   ATP + D-Glycero-D-manno-heptose 7-phosphate -> ADP + D-Glycero-D-manno-heptose 1,7-bisphosphate + H+  (cytosol)
   Genes: Unknow

29. D-glycero-D-manno-heptose 1,7-bisphosphate phosphatase, EC 3.1.3.82, 3.1.3.83
   D-Glycero-D-manno-heptose 1,7-bisphosphate + H2O -> D-Glycero-D-manno-heptose 1-phosphate + Phosphate  (cytosol)
   Genes: Unknow

30. D-glycero-D-manno-hepose 1-phosphate adenyltransferase, EC 2.7.1.167, 2.7.7.70
   ATP + D-Glycero-D-manno-heptose 1-phosphate + H+ -> ADP-D-glycero-D-manno-heptose + Diphosphate  (cytosol)
   Genes: Unknow

31. ADP-D-glycero-D-manno-heptose epimerase, EC 5.1.3.20
   1198 ADP-D-glycero-D-manno-heptose -> 1198 ADP-L-glycero-D-manno-heptose  (cytosol)
   Genes: WP_004081431.1

Genes: WP_004080452.1, WP_010865314.1, WP_004081111.1, WP_004080948.1, WP_004081105.1, Unknow, WP_004081431.1, WP_004083125.1

Subsystem: Lipopolysaccharide Biosynthesis / Recycling